A KEGG organism pathway
Organism: Haemophilus influenzae 86-028NP (nontypeable) (Prokaryotes > Bacteria > other Gammaproteobacteria > Haemophilus)
Derived from the reference map by orthology, which does not show that the pathway is active here.

Reactions:
  dTDP-glucose => dTDP-4-oxo-6-deoxy-D-glucose. dTDP-glucose <=> dTDP-4-oxo-6-deoxy-D-glucose + H2O (R06513, EC 4.2.1.46). Catalysed by dTDP-glucose 4,6-dehydratase: rmlB (NTHI1037).
  1D-myo-Inositol 3-phosphate => myo-Inositol. 1D-myo-Inositol 3-phosphate + H2O <=> myo-Inositol + Orthophosphate (R01187, EC 3.1.3.25). Catalysed by myo-inositol-1(or 4)-monophosphatase: suhB (NTHI1108).

This pathway is Streptomycin biosynthesis - Haemophilus influenzae 86-028NP (nontypeable).
KEGG pathway hit00521
Class: Metabolism > Biosynthesis of other secondary metabolites
